Glycosylphosphatidylinositol (GPI)-anchor biosynthesis in Homo sapiens
Subsystem of blankName (saracardoso/Metabolic_Models), a genome-scale metabolic model of Homo sapiens. It holds 29 reactions and 25 genes.

- PI pool + UDP-N-acetylglucosamine -> H+ + N-acetyl-D-glucosaminylphosphatidylinositol + UDP in the cytosol. MAR08379 (EC 2.4.1.198), encoded by (PIGQ and PIGH and PIGC and PIGA) or HERC3 or PYURF or PIGP or PIGY. KEGG R05916; MetaNetX MNXR102820.
- H2O + N-acetyl-D-glucosaminylphosphatidylinositol -> 6-(alpha-D-glucosaminyl)-1-phosphatidyl-1D-myo-inositol + acetate in the cytosol. MAR08380 (EC 3.5.1.89), encoded by PIGL. KEGG R05917; MetaNetX MNXR95257.
- 6-(alpha-D-glucosaminyl)-1-phosphatidyl-1D-myo-inositol + palmitoyl-CoA -> CoA + glucosaminyl-acylphosphatidylinositol in the cytosol. MAR08381 (EC 2.3.-.-), encoded by PIGW. KEGG R05918; MetaNetX MNXR100415.
- PI pool + UDP-N-acetylglucosamine -> H+ + N-acetyl-D-glucosaminylphosphatidylinositol + UDP in the endoplasmic reticulum. MAR07185 (EC 2.4.1.198), encoded by (PIGQ and PIGH and PIGC and PIGA) or HERC3 or PYURF or PIGP or PIGY. KEGG R05916; MetaNetX MNXR109940.
- H2O + N-acetyl-D-glucosaminylphosphatidylinositol -> 6-(alpha-D-glucosaminyl)-1-phosphatidyl-1D-myo-inositol + acetate in the endoplasmic reticulum. MAR07186 (EC 3.5.1.89), encoded by PIGL. KEGG R05917; MetaNetX MNXR109941.
- 6-(alpha-D-glucosaminyl)-1-phosphatidyl-1D-myo-inositol + palmitoyl-CoA -> CoA + glucosaminyl-acylphosphatidylinositol in the endoplasmic reticulum. MAR07187 (EC 2.3.-.-), encoded by PIGW. KEGG R05918; MetaNetX MNXR109942.
- dolichyl-phosphate-D-mannose + glucosaminyl-acylphosphatidylinositol -> dolichyl-phosphate + H+ + mgacpail heparan sulfate in the endoplasmic reticulum. MAR08383 (EC 2.4.1.-), encoded by PIGM and PIGX. KEGG R05919; MetaNetX MNXR100422, MNXR109943.
- dolichyl-phosphate-D-mannose + mgacpail heparan sulfate -> dolichyl-phosphate + H+ + m2gacpail heparan sulfate in the endoplasmic reticulum. MAR08384 (EC 2.4.1.-), encoded by PIGV. KEGG R05921; MetaNetX MNXR100490, MNXR109945.
- dolichyl-phosphate-D-mannose + m2gacpail heparan sulfate -> dolichyl-phosphate + H+ + m3gacpail heparan sulfate in the endoplasmic reticulum. MAR08385 (EC 2.4.1.-), encoded by PIGB. KEGG R05922; MetaNetX MNXR100499, MNXR109946.
- m3gacpail heparan sulfate + PE-LD pool -> 1,2-diacylglycerol-LD-PE pool + em3gacpail heparan sulfate in the endoplasmic reticulum. MAR08393, encoded by PIGF or PIGO or PIGG. KEGG R08107; MetaNetX MNXR100501, MNXR111686.
- em3gacpail heparan sulfate + PE-LD pool -> 1,2-diacylglycerol-LD-PE pool + emem2gacpail heparan sulfate in the endoplasmic reticulum. MAR08395, encoded by PIGF or PIGG.
- emem2gacpail heparan sulfate + PE-LD pool -> 1,2-diacylglycerol-LD-PE pool + gpi heparan sulfate in the endoplasmic reticulum. MAR08399 (EC 2.7.-.-), encoded by PIGN.
- glycophosphatidylinositol-(GPI)-anchored-protein-precursor + gpi heparan sulfate -> gpi_prot heparan sulfate + gpi_sig in the endoplasmic reticulum. MAR08404, encoded by PIGS and PIGU and PIGT and PIGK and GPAA1. MetaNetX MNXR100539.
- gpi_prot heparan sulfate + H2O -> dgpi_prot heparan sulfate + H+ + palmitate in the endoplasmic reticulum. MAR08405 (EC 3.1.-.-), encoded by PGAP1. MetaNetX MNXR100419.
- em3gacpail heparan sulfate + PE-LD pool -> 1,2-diacylglycerol-LD-PE pool + em2emgacpail heparan sulfate in the endoplasmic reticulum. MAR08397 (EC 2.7.-.-), encoded by PIGN.
- dolichyl-phosphate-D-mannose + em2emgacpail heparan sulfate -> dolichyl-phosphate + H+ + mem2emgacpail heparan sulfate in the endoplasmic reticulum. MAR08390 (EC 2.4.1.-), encoded by PIGZ. MetaNetX MNXR100530.
- glycophosphatidylinositol-(GPI)-anchored-protein-precursor + mem2emgacpail heparan sulfate -> gpi_sig + mem2emgacpail_prot heparan sulfate in the endoplasmic reticulum. MAR08407, encoded by PIGS and PIGU and PIGT and PIGK and GPAA1. MetaNetX MNXR101316.
- em2emgacpail heparan sulfate + PE-LD pool -> 1,2-diacylglycerol-LD-PE pool + gpi heparan sulfate in the endoplasmic reticulum. MAR08398, encoded by PIGF or PIGG. MetaNetX MNXR100527.
- em2emgacpail heparan sulfate + glycophosphatidylinositol-(GPI)-anchored-protein-precursor -> em2emgacpail_prot heparan sulfate + gpi_sig in the endoplasmic reticulum. MAR08402, encoded by PIGS and PIGU and PIGT and PIGK and GPAA1.
- em2emgacpail_prot heparan sulfate + H2O -> dem2emgacpail_prot heparan sulfate + H+ + palmitate in the endoplasmic reticulum. MAR08403 (EC 3.1.-.-), encoded by PGAP1. MetaNetX MNXR100417.
- m3gacpail heparan sulfate + PE-LD pool -> 1,2-diacylglycerol-LD-PE pool + m2emgacpail heparan sulfate in the endoplasmic reticulum. MAR08394 (EC 2.7.-.-), encoded by PIGN. MetaNetX MNXR100503.
- dolichyl-phosphate-D-mannose + m2emgacpail heparan sulfate -> dolichyl-phosphate + H+ + m3emgacpail heparan sulfate in the endoplasmic reticulum. MAR08389 (EC 2.4.1.-), encoded by PIGZ. MetaNetX MNXR100521.
- m3emgacpail heparan sulfate + PE-LD pool -> 1,2-diacylglycerol-LD-PE pool + mem2emgacpail heparan sulfate in the endoplasmic reticulum. MAR08401, encoded by PIGF or PIGO or PIGG. MetaNetX MNXR101318.
- m2emgacpail heparan sulfate + PE-LD pool -> 1,2-diacylglycerol-LD-PE pool + em2emgacpail heparan sulfate in the endoplasmic reticulum. MAR08396, encoded by PIGF or PIGO or PIGG. MetaNetX MNXR100518.
- glycophosphatidylinositol-(GPI)-anchored-protein-precursor + m3gacpail heparan sulfate -> gpi_sig + m3gacpail_prot heparan sulfate in the endoplasmic reticulum. MAR08406, encoded by PIGS and PIGU and PIGT and PIGK and GPAA1. MetaNetX MNXR101312. Closed in the default model.
- m2gacpail heparan sulfate + PE-LD pool -> 1,2-diacylglycerol-LD-PE pool + memgacpail heparan sulfate in the endoplasmic reticulum. MAR08392 (EC 2.7.-.-), encoded by PIGN. KEGG R05920; MetaNetX MNXR100496, MNXR109944.
- dolichyl-phosphate-D-mannose + memgacpail heparan sulfate -> dolichyl-phosphate + H+ + m2emgacpail heparan sulfate in the endoplasmic reticulum. MAR08388 (EC 2.4.1.-), encoded by PIGB. MetaNetX MNXR96318.
- mgacpail heparan sulfate + PE-LD pool -> 1,2-diacylglycerol-LD-PE pool + emgacpail heparan sulfate in the endoplasmic reticulum. MAR08391 (EC 2.7.-.-), encoded by PIGN. MetaNetX MNXR100486.
- dolichyl-phosphate-D-mannose + emgacpail heparan sulfate -> dolichyl-phosphate + H+ + memgacpail heparan sulfate in the endoplasmic reticulum. MAR08387 (EC 2.4.1.-), encoded by PIGV. MetaNetX MNXR100516.

Genes: PIGQ, PIGH, PIGC, PIGA, HERC3, PYURF, PIGP, PIGY, PIGL, PIGW, PIGM, PIGX, PIGV, PIGB, PIGZ, PIGN, PIGF, PIGO, PIGG, PIGS, PIGU, PIGT, PIGK, GPAA1, PGAP1